C5-Branched dibasic acid metabolism in Legionella pneumophila (strain Corby)
Subsystem of Path2Models BMID000000140299, a genome-scale metabolic model of Legionella pneumophila (strain Corby). It holds 1 reaction and 1 gene.
The model assigns no subsystems; reactions are grouped by the KEGG pathway of their KEGG reaction, so a group may be only a fragment of its pathway. Arrows are two-way because the pipeline did not curate directions.

1. R05078 (MNXR59773_i), EC 4.2.1.-
   H2O + 4-Methylene-2-oxoglutarate ⇌ 4-hydroxy-4-methyl-2-oxoglutarate(2-)  (intracellular)
   Genes: LPC_2984